methylgallate degradation in an organism or community that the file does not name
Subsystem of 180_genome (pavan-kumar-s/community_modelling), a genome-scale metabolic model of an organism or community that the file does not name. It holds 3 reactions and 1 gene.

reaction | equation | compartment | EC | gene rule | PMID
oxaloacetate carboxy-lyase (pyruvate-forming) | H+ + Oxaloacetate -> CO2 + Pyruvate | cytosol | 4.1.1.112, 4.1.1.3, 7.2.4.2 | NODE_1_199504_202917 | -
D-4-Hydroxy-2-oxoglutarate glyoxylate-lyase | (2R)-2-hydroxy-4-oxopentanedioate <-> Pyruvate + Glyoxalate | cytosol | 4.1.1.112, 4.1.1.3, 7.2.4.2 | NODE_1_199504_202917 | -
methyloxaloacetate carboxy-lyase (2-oxobutanoate-forming) | H+ + Methyloxaloacetate -> CO2 + 2-Oxobutyrate | cytosol | 4.1.1.112, 4.1.1.3, 7.2.4.2 | NODE_1_199504_202917 | -